One subsystem of 140.36 (emmamglass/Bacterial_Pathogens_GENRE_Database), a genome-scale metabolic model of Borrelia hermsii: 4 reactions and 3 genes.
The model file names no subsystems; reactions are grouped by the subsystem or pathway that their identifiers have in BiGG, VMH, KEGG or MetaCyc, so a group may be only a fragment of its pathway.
Gene identifiers with a prefix, such as hmn:HM131_02740, appear to be sequence matches in KEGG and can belong to other species.

reaction | equation | compartment | EC | gene rule | PMID
5-amino-6-(5-phosphoribitylamino)uracil phosphatase | 5-Amino-6--5-phosphoribitylaminouracil + H2O → 4--1-D-Ribitylamino-5-aminouracil + Phosphate | cytosol | 3.1.3.-, 3.1.3.104 | hmn:HM131_02740 or fpd:CTM68_09610 | -
ATP:riboflavin 5'-phosphotransferase | Riboflavin + ATP ⇌ FMN + ADP | cytosol | 2.7.1.26 | sbr:SY1_23010 | -
ATP:FMN adenylyltransferase | ATP + FMN → FAD + PPi | cytosol | 2.7.7.2 | sbr:SY1_23010 | -
FAD nucleotidohydrolase | FAD + H2O → FMN + AMP + 2 H+ | cytosol | 3.6.1.18, 3.6.1.9 | - | -

Genes: hmn:HM131_02740, fpd:CTM68_09610, sbr:SY1_23010

Subsystem: Riboflavin metabolism